De Novo Triacylglycerol Biosynthesis TG(24:1(15Z)/20:0/20:5(5Z,8Z,11Z,14Z,17Z)) (SMP0023839, PW024714)

Organism: Homo sapiens
Category: Metabolic

Description:
A triglyceride (TG, triacylglycerol, TAG, or triacylglyceride) is an ester derived from glycerol and three fatty acids. Triglycerides are the main constituents of body fat in humans and other animals, as well as vegetable fat. They are also present in the blood to enable the bidirectional transference of adipose fat and blood glucose from the liver, and are a major component of human skin oils. (Wikipedia) De novo biosynthesis of triglycerides is also known as the phosphatidic acid pathway, and it is mainly associated with the liver and adipose tissue. All membrane-localized enzymes are coloured dark green in the image. First, dihydroxyacetone phosphate (or glycerone phosphate) from glycolysis is used by the cytosolic enzyme glycerol-3-phosphate dehydrogenase [NAD(+)] to synthesize sn-glycerol 3-phosphate. Second, the mitochondrial outer membrane enzyme glycerol-3-phosphate acyltransferase esterifies an acyl-group to the sn-1 position of sn-glycerol 3-phosphate to form 1-acyl-sn-glycerol 3-phosphate (lysophosphatidic acid or LPA). The next three steps are localized to the endoplasmic reticulum membrane. The enzyme 1-acyl-sn-glycerol-3-phosphate acyltransferase converts LPA into phosphatidic acid (1,2-diacyl-sn-glycerol 3-phosphate) by esterifying an acyl-group to the sn-2 position of the glycerol backbone. Next, magnesium-dependent phosphatidate phosphatase catalyzes the conversion of phosphatidic acid into diacylglycerol. Last, the enzyme diacylglycerol O-acyltransferase synthesizes triacylglycerol from diacylglycerol and a fatty acyl-CoA.

Reactions:
1. NADH + Dihydroxyacetone phosphate + Hydrogen Ion => NAD + Glycerol 3-phosphate; catalyst: Glycerol-3-phosphate dehydrogenase [NAD(+)], cytoplasmic (GPD1)
2. Nervonoyl-CoA + Glycerol 3-phosphate => Coenzyme A + LPA(24:1(15Z)/0:0); catalyst: Glycerol-3-phosphate acyltransferase 1, mitochondrial (GPAM)
3. Eicosanoyl-CoA + LPA(24:1(15Z)/0:0) => Coenzyme A + PA(24:1(15Z)/20:0); catalyst: 1-acyl-sn-glycerol-3-phosphate acyltransferase alpha (AGPAT1)
4. PA(24:1(15Z)/20:0) + Water => DG(24:1(15Z)/20:0/0:0) + Phosphate; catalyst: Phosphatidate phosphatase LPIN1 (LPIN1)
5. DG(24:1(15Z)/20:0/0:0) + Eicosapentaenoyl-CoA => Coenzyme A + TG(24:1(15Z)/20:0/20:5(5Z,8Z,11Z,14Z,17Z)); catalyst: Diacylglycerol O-acyltransferase 1 (DGAT1)

Linked pathways:
Glycolysis via Dihydroxyacetone phosphate

Proteins:
Glycerol-3-phosphate acyltransferase 1, mitochondrial (GPAM, Q9HCL2); Glycerol-3-phosphate dehydrogenase [NAD(+)], cytoplasmic (GPD1, P21695); 1-acyl-sn-glycerol-3-phosphate acyltransferase alpha (AGPAT1, Q99943); Diacylglycerol O-acyltransferase 1 (DGAT1, O75907); Phosphatidate phosphatase LPIN1 (LPIN1, Q14693)

Metabolites:
Coenzyme A; DG(24:1(15Z)/20:0/0:0); Dihydroxyacetone phosphate; Eicosanoyl-CoA; Eicosapentaenoyl-CoA; Glycerol 3-phosphate; Hydrogen Ion; LPA(24:1(15Z)/0:0); NAD; NADH; Nervonoyl-CoA; PA(24:1(15Z)/20:0); Phosphate; TG(24:1(15Z)/20:0/20:5(5Z,8Z,11Z,14Z,17Z)); Water

References:
PMID 18238778, PMID 21873652, PMID 16214399, PMID 8944226, PMID 24549054, PMID 7772607, PMID 14702039, PMID 17974005